Purine and Pyrimidine Biosynthesis in an organism or community that the file does not name
Subsystem of C_difficile (behzadk/ParaGEM), a genome-scale metabolic model of an organism or community that the file does not name. It holds 21 reactions and 24 genes.
The model file names no subsystems; reactions are grouped by the subsystem or pathway that their identifiers have in BiGG, VMH, KEGG or MetaCyc, so a group may be only a fragment of its pathway.

reaction | equation | compartment | EC | gene rule | PMID
Adenylosuccinate synthase | L-Aspartate + GTP + IMP → N6-(1,2-Dicarboxyethyl)-AMP + GDP + 2 H+ + Phosphate | cytosol | 6.3.4.4 | CAJ70563_1 | -
Adenylsuccinate lyase | N6-(1,2-Dicarboxyethyl)-AMP ⇌ AMP + Fumarate | cytosol | 4.3.2.2 | CAJ68192_1 | -
Adenylosuccinate lyase | (S)-2-[5-Amino-1-(5-phospho-D-ribosyl)imidazole-4-carboxamido]succinate ⇌ 5-Amino-1-(5-Phospho-D-ribosyl)imidazole-4-carboxamide + Fumarate | cytosol | 4.3.2.2 | CAJ68192_1 | -
Phosphoribosylaminoimidazolecarboxamide formyltransferase | 10-Formyltetrahydrofolate + 5-Amino-1-(5-Phospho-D-ribosyl)imidazole-4-carboxamide ⇌ 5-Formamido-1-(5-phospho-D-ribosyl)imidazole-4-carboxamide + 5,6,7,8-Tetrahydrofolate | cytosol | 2.1.2.3 | CAJ67044_1 or CAJ67675_1 | -
IMP cyclohydrolase | H2O + IMP ⇌ 5-Formamido-1-(5-phospho-D-ribosyl)imidazole-4-carboxamide | cytosol | 3.5.4.10 | CAJ67044_1 or CAJ67675_1 | -
Phosphoribosylglycinamide formyltransferase | 10-Formyltetrahydrofolate + N1-(5-Phospho-D-ribosyl)glycinamide ⇌ N2-Formyl-N1-(5-phospho-D-ribosyl)glycinamide + H+ + 5,6,7,8-Tetrahydrofolate | cytosol | 2.1.2.2 | CAJ67043_1 | -
Phosphoribosylformylglycinamidine synthase | ATP + N2-Formyl-N1-(5-phospho-D-ribosyl)glycinamide + L-Glutamine + H2O → ADP + 2-(Formamido)-N1-(5-phospho-D-ribosyl)acetamidine + L-Glutamate + H+ + Phosphate | cytosol | 6.3.5.3 | CAJ67046_1 | -
Phosphoribosylaminoimidazole synthase | ATP + 2-(Formamido)-N1-(5-phospho-D-ribosyl)acetamidine → ADP + 5-amino-1-(5-phospho-D-ribosyl)imidazole + 2 H+ + Phosphate | cytosol | 6.3.3.1 | CAJ67042_1 | -
Phosphoribosylaminoimidazole carboxylase | 5-amino-1-(5-phospho-D-ribosyl)imidazole + ATP + Bicarbonate → 5-phosphoribosyl-5-carboxyaminoimidazole + ADP + H+ + Phosphate | cytosol | 6.3.4.18 | CAJ67017_1 | -
Phosphoribosylaminoimidazole carboxylase (mutase rxn) | 5-amino-1-(5-phospho-D-ribosyl)imidazole-4-carboxylate ⇌ 5-phosphoribosyl-5-carboxyaminoimidazole | cytosol | 5.4.99.18 | CAJ67017_1 | -
Aspartate carbamoyltransferase | L-Aspartate + Carbamoyl phosphate → N-Carbamoyl-L-aspartate + H+ + Phosphate | cytosol | 2.1.3.2 | - | -
Dihydroorotase | (S)-Dihydroorotate + H2O ⇌ N-Carbamoyl-L-aspartate + H+ | cytosol | 3.5.2.3 | CAJ66966_1 or CAJ68391_1 | -
Dihydroorotic acid (menaquinone-8) | (S)-Dihydroorotate + Menaquinone 8 → Menaquinol 8 + Orotate | cytosol | - | CAJ67007_1 and CAJ67008_1 | -
Orotate phosphoribosyltransferase | Orotidine 5'-phosphate + Diphosphate ⇌ Orotate + 5-Phospho-alpha-D-ribose 1-diphosphate | cytosol | 2.4.2.10 | CAJ67009_1 | -
Glutamine phosphoribosyldiphosphate amidotransferase | L-Glutamine + H2O + 5-Phospho-alpha-D-ribose 1-diphosphate → L-Glutamate + Diphosphate + 5-Phospho-beta-D-ribosylamine | cytosol | 2.4.2.14 | CAJ67041_1 | -
Phosphoribosylglycinamide synthase | ATP + Glycine + 5-Phospho-beta-D-ribosylamine ⇌ ADP + N1-(5-Phospho-D-ribosyl)glycinamide + H+ + Phosphate | cytosol | 6.3.4.13 | CAJ67045_1 | -
IMP dehydrogenase | H2O + IMP + NAD+ → H+ + NADH + Xanthosine 5'-phosphate | cytosol | 1.1.1.205 | CAJ69222_1 or CAJ70368_1 | -
GMP synthase | ATP + L-Glutamine + H2O + Xanthosine 5'-phosphate → AMP + L-Glutamate + GMP + 2 H+ + Diphosphate | cytosol | 6.3.5.2 | CAJ67019_1 or CAJ68649_1 | -
Guanylate kinase  GMPdATP | DATP + GMP ⇌ DADP + GDP | cytosol | 2.7.4.8 | CAJ69478_1 | -
Orotidine-5'-phosphate decarboxylase | H+ + Orotidine 5'-phosphate → CO2 + UMP | cytosol | 4.1.1.23 | CAJ70499_1 | -
Phosphoribosylaminoimidazolesuccinocarboxamide synthase | 5-amino-1-(5-phospho-D-ribosyl)imidazole-4-carboxylate + L-Aspartate + ATP → (S)-2-[5-Amino-1-(5-phospho-D-ribosyl)imidazole-4-carboxamido]succinate + ADP + H+ + Phosphate | cytosol | 6.3.2.6 | CAJ67040_1 or CAJ67318_1 or CAJ68390_1 | -